AGORA2 Escherichia coli O103H25 str CVM9340: Glycerophospholipid metabolism (part 1 of 2)
Organism: Escherichia coli O103H25 str CVM9340
205 reactions and 78 genes.

1. 2-Acyl-1-(1-alkenyl)-sn-glycero-3-phosphate hydrolase
   2-Acyl-1-(1-Alkenyl)-Sn-Glycero-3-Phosphate + H2O ⇌ 1-Alkenyl-2-acylglycerol + 2 H+ + phosphate  (cytosol)
   Genes: WP_001307855.1

2. CDPcholine:1-alkenyl-2-acylglycerol cholinephosphotransferase
   1-Alkenyl-2-acylglycerol + CDPcholine ⇌ Choline plasmalogen + CMP + H+  (cytosol)
   Genes: WP_001297350.1

3. Acetyl-CoA:1-alkyl-sn-glycero-3-phosphate 2-O-acetyltransferase
   1-alkyl-sn-glycerol 3-phosphate(1-) + Acetyl-CoA + H+ ⇌ 2-Acetyl-1-alkyl-sn-glycero-3-phosphate + CoA  (cytosol)
   Genes: BD78_RS08835 or WP_000989414.1

4. 14-methyl-hexa-decanoyl-ACP[acyl-carrier-protein] transferase, EC 2.3.1.180
   14-methyl-hexa-decanoyl-ACP + CoA ⇌ acyl carrier protein + fa12coa,Anteiso-C17:0 CoA Anteisoheptadecanoyl-CoA  (cytosol)
   Genes: BD78_RS15455 or WP_000191385.1
   MetaNetX MNXR53361

5. 2-methylbutanoyl-CoA[acyl-carrier-protein] transferase, EC 2.3.1.180
   2-methylbutanoyl-CoA(4-) + acyl carrier protein ⇌ 2-methylbutanoyl-ACP,2-methylbutyryl-ACP + CoA  (cytosol)
   Genes: BD78_RS15455 or WP_000191385.1
   MetaNetX MNXR53357

6. 12-methyl-tetra-decanoyl-ACP[acyl-carrier-protein] transferase, EC 2.3.1.180
   12-methyl-tetra-decanoyl-ACP + CoA ⇌ acyl carrier protein + fa4coa,Anteiso-C15:0 CoA Anteisopentadecanoyl-CoA  (cytosol)
   Genes: WP_000191385.1 or BD78_RS15455
   MetaNetX MNXR53360

7. 2-methylpropionyl-CoA[acyl-carrier-protein] transferase, EC 2.3.1.180
   acyl carrier protein + isobutyryl-CoA(4-) ⇌ 2-methylpropionyl-ACP,isobutyryl-ACP + CoA  (cytosol)
   Genes: BD78_RS15455 or WP_000191385.1
   MetaNetX MNXR53359

8. 14-methyl-pentadecanoyl-ACP[acyl-carrier-protein] transferase, EC 2.3.1.180
   14-methyl-pentadecanoyl-ACP + CoA ⇌ acyl carrier protein + fa6coa,Iso-C16:0 CoA Isohexadecanoyl-CoA  (cytosol)
   Genes: WP_000191385.1 or BD78_RS15455
   MetaNetX MNXR53365

9. 15-methyl-hexa-decanoyl-ACP[acyl-carrier-protein] transferase, EC 2.3.1.180
   15-methyl-hexa-decanoyl-ACP + CoA ⇌ acyl carrier protein + fa11coa, Iso-C17:0 CoA Isoheptadecanoyl-CoA  (cytosol)
   Genes: BD78_RS15455 or WP_000191385.1
   MetaNetX MNXR53363

10. 13-methyl-tetra-decanoyl-ACP[acyl-carrier-protein] transferase, EC 2.3.1.180
   13-methyl-tetra-decanoyl-ACP + CoA ⇌ acyl carrier protein + fa3coa,Iso-C15:0 CoA Isopentadecanoyl-CoA  (cytosol)
   Genes: BD78_RS15455 or WP_000191385.1
   MetaNetX MNXR53362

11. 12-methyl-tridecanoyl-ACP[acyl-carrier-protein] transferase, EC 2.3.1.180
   12-methyl-tridecanoyl-ACP + CoA ⇌ acyl carrier protein + fa1coa,Iso-C14:0 CoA Isotetradecanoyl-CoA  (cytosol)
   Genes: BD78_RS15455 or WP_000191385.1
   MetaNetX MNXR53364

12. 3-methylbutanoyl-CoA[acyl-carrier-protein] transferase, EC 2.3.1.180
   acyl carrier protein + Isovaleryl-CoA ⇌ 3-methylbutanoyl-ACP,isovaleryl-ACP + CoA  (cytosol)
   Genes: BD78_RS15455 or WP_000191385.1
   MetaNetX MNXR53358

13. hexadecanoyl-ACP[acyl-carrier-protein] transferase, EC 2.3.1.180
   CoA + Palmitoyl-ACP (n-C16:0ACP) ⇌ acyl carrier protein + Palmitoyl-CoA (n-C16:0CoA)  (cytosol)
   Genes: BD78_RS15455 or WP_000191385.1
   MetaNetX MNXR78083

14. stearyl-ACP[acyl-carrier-protein] transferase, EC 2.3.1.180
   CoA + Octadecanoyl-ACP (n-C18:0ACP) ⇌ acyl carrier protein + Stearoyl-CoA (n-C18:0CoA)  (cytosol)
   Genes: BD78_RS15455 or WP_000191385.1
   MetaNetX MNXR53368

15. tetradecanoyl-ACP[acyl-carrier-protein] transferase, EC 2.3.1.180
   CoA + Myristoyl-ACP (n-C14:0ACP) ⇌ acyl carrier protein + Tetradecanoyl-CoA (n-C14:0CoA)  (cytosol)
   Genes: WP_000191385.1 or BD78_RS15455
   MetaNetX MNXR53366

16. myristoyl-1-acylglycerol-3-phosphate O-acyltransferase, EC 2.3.1.51
   1-tetradecanoyl-sn-glycerol 3-phosphate + Tetradecanoyl-CoA (n-C14:0CoA) → CoA + 1,2-ditetradecanoyl-sn-glycerol 3-phosphate  (cytosol)
   Genes: WP_000965712.1 or BD78_RS14380
   MetaNetX MNXR94333

17. CDP-diacylglycerol synthetase (n-C14:0), EC 2.7.7.41
   CTP + H+ + 1,2-ditetradecanoyl-sn-glycerol 3-phosphate → CDP-1,2-ditetradecanoylglycerol + Diphosphate  (cytosol)
   Genes: WP_000922446.1 or BD78_RS05105 or BD78_RS10770
   MetaNetX MNXR82152

18. CDP-Diacylglycerol pyrophostatase (n-C14:0), EC 3.6.1.26
   CDP-1,2-ditetradecanoylglycerol + H2O → CMP + 2 H+ + 1,2-ditetradecanoyl-sn-glycerol 3-phosphate  (cytosol)
   Genes: BD78_RS04375 or WP_000708998.1
   MetaNetX MNXR81884

19. Phosphatidylglycerol synthase (n-C14:0), EC 2.7.8.5
   CDP-1,2-ditetradecanoylglycerol + Glycerol 3-phosphate → CMP + H+ + Phosphatidylglycerophosphate (ditetradecanoyl, n-C14:0)  (cytosol)
   Genes: WP_001160187.1 or BD78_RS16705 or BD78_RS05100
   MetaNetX MNXR69693

20. phosphatidylglycerol phosphate phosphatase (n-C14:0), EC 3.1.3.27
   H2O + Phosphatidylglycerophosphate (ditetradecanoyl, n-C14:0) → Phosphatidylglycerol (ditetradecanoyl, n-C14:0) + phosphate  (cytosol)
   Genes: (WP_000154044.1 or BD78_RS23020) or (BD78_RS04610 or WP_001256538.1)
   MetaNetX MNXR94243

21. myristoyl-cardiolipin synthase, EC 2.7.8.-
   2 Phosphatidylglycerol (ditetradecanoyl, n-C14:0) ⇌ cardiolipin (tetratetradecanoyl, n-C14:0) + Glycerol  (cytosol)
   Genes: BD78_RS11060 or BD78_RS00950
   MetaNetX MNXR94338

22. palmitoyl-cardiolipin synthase, EC 2.7.8.-
   2 Phosphatidylglycerol (dihexadecanoyl, n-C16:0) ⇌ cardiolipin (tetrahexadecanoyl, n-C16:0) + Glycerol  (cytosol)
   Genes: BD78_RS00950 or BD78_RS11060
   MetaNetX MNXR80553

23. stearoyl-cardiolipin synthase, EC 2.7.8.-
   2 Phosphatidylglycerol (dioctadecanoyl, n-C18:0) ⇌ cardiolipin (tetraoctadecanoyl, n-C18:0) + Glycerol  (cytosol)
   Genes: BD78_RS11060 or BD78_RS00950
   MetaNetX MNXR80555

24. anteisopentadecanoyl-cardiolipin synthase, EC 2.7.8.-
   2 Phosphatidylglycerol (12-methyl-tetradecanoyl, anteiso-C15) ⇌ cardiolipin (12-methyl-tetradecanoyl, anteiso-C15) + Glycerol  (cytosol)
   Genes: BD78_RS11060 or BD78_RS00950
   MetaNetX MNXR80560

25. anteisoheptadecanoyl-cardiolipin synthase, EC 2.7.8.-
   2 Phosphatidylglycerol (14-methyl-hexadecanoyl, anteiso-C17) ⇌ cardiolipin (14-methyl-hexadecanoyl, anteiso-C17) + Glycerol  (cytosol)
   Genes: BD78_RS00950 or BD78_RS11060
   MetaNetX MNXR80557

26. isotetradecanoyl-cardiolipin synthase, EC 2.7.8.-
   2 Phosphatidylglycerol (12-methyltridecanoyl, iso-C14) ⇌ cardiolipin (12-methyl-tridecanoyl, iso-C14) + Glycerol  (cytosol)
   Genes: BD78_RS11060 or BD78_RS00950
   MetaNetX MNXR80558

27. isopentadecanoyl-cardiolipin synthase, EC 2.7.8.-
   2 Phosphatidylglycerol (13-methyltetradecanoyl, iso-C15) ⇌ cardiolipin (13-methyl-tetradecanoyl, iso-C15) + Glycerol  (cytosol)
   Genes: BD78_RS00950 or BD78_RS11060
   MetaNetX MNXR80559

28. isohexadecanoyl-cardiolipin synthase, EC 2.7.8.-
   2 Phosphatidylglycerol (14-methylpentadecanoyl, iso-C16) ⇌ cardiolipin (14-methyl-pentadecanoyl, iso-C16) + Glycerol  (cytosol)
   Genes: BD78_RS00950 or BD78_RS11060
   MetaNetX MNXR80561

29. isoheptadecanoyl-cardiolipin synthase, EC 2.7.8.-
   2 Phosphatidylglycerol (15-methyl-hexadecanoyl, iso-C17) ⇌ cardiolipin (15-methyl-hexadecanoyl, iso-C17) + Glycerol  (cytosol)
   Genes: BD78_RS00950 or BD78_RS11060
   MetaNetX MNXR80556

30. Glycerol dehydrogenase, EC 1.1.1.6
   Glycerol + NAD+ → glycerone + H+ + NADH  (cytosol)
   Genes: (WP_000374004.1 or BD78_RS18665 or BD78_RS23410) or (WP_000374004.1 or BD78_RS23410 or BD78_RS18665)
   MetaNetX MNXR69172

31. Glycerol Kinase, EC 2.7.1.30
   ATP + Glycerol → ADP + Glycerol 3-phosphate + H+  (cytosol)
   Genes: BD78_RS04335 or WP_000136788.1
   Rhea 21647; KEGG R00847; MetaNetX MNXR100348

32. glycerol-3-phosphate acyltransferase (C12:0), EC 2.3.1.15
   Dodecanoyl-ACP (n-C12:0ACP) + Glycerol 3-phosphate → 1-acyl-sn-glycerol 3-phosphate(2-) + acyl carrier protein  (cytosol)
   Genes: (BD78_RS09780 or WP_001272796.1) or (BD78_RS15445 and BD78_RS14560)
   MetaNetX MNXR55513

33. 1-tetradecanoyl-sn-glycerol 3-phosphate O-acyltransferase (n-C12:0), EC 2.3.1.51
   1-acyl-sn-glycerol 3-phosphate(2-) + Dodecanoyl-ACP (n-C12:0ACP) → acyl carrier protein + 1,2-didodecanoyl-sn-glycerol 3-phosphate  (cytosol)
   Genes: BD78_RS14380 or WP_000965712.1
   MetaNetX MNXR68311

34. CDP-diacylglycerol synthetase (n-C12:0), EC 2.7.7.41
   CTP + H+ + 1,2-didodecanoyl-sn-glycerol 3-phosphate → CDP-1,2-didodecanoylglycerol + Diphosphate  (cytosol)
   Genes: WP_000922446.1 or BD78_RS05105 or BD78_RS10770
   MetaNetX MNXR68647

35. CDP-Diacylglycerol pyrophostatase (n-C12:0), EC 3.6.1.26
   CDP-1,2-didodecanoylglycerol + H2O → CMP + 2 H+ + 1,2-didodecanoyl-sn-glycerol 3-phosphate  (cytosol)
   Genes: BD78_RS04375 or WP_000708998.1
   MetaNetX MNXR68488

36. Phosphatidylglycerol synthase (n-C12:0), EC 2.7.8.5
   CDP-1,2-didodecanoylglycerol + Glycerol 3-phosphate → CMP + H+ + Phosphatidylglycerophosphate (didodecanoyl, n-C12:0)  (cytosol)
   Genes: BD78_RS16705 or WP_001160187.1 or BD78_RS05100
   MetaNetX MNXR69692

37. phosphatidylglycerol phosphate phosphatase (n-C14:0), EC 3.1.3.27
   H2O + Phosphatidylglycerophosphate (didodecanoyl, n-C12:0) → Phosphatidylglycerol (didodecanoyl, n-C12:0) + phosphate  (cytosol)
   Genes: (WP_000154044.1 or BD78_RS23020) or (BD78_RS04610 or WP_001256538.1)
   MetaNetX MNXR69680

38. Phosphatidylserine syntase (n-C12:0), EC 2.7.8.8
   CDP-1,2-didodecanoylglycerol + L-serine → CMP + H+ + phosphatidylserine (didodecanoyl, n-C12:0)  (cytosol)
   Genes: BD78_RS02565
   MetaNetX MNXR69812

39. Phosphatidylserine decarboxylase (n-C12:0), EC 4.1.1.65
   H+ + phosphatidylserine (didodecanoyl, n-C12:0) → CO2 + phosphatidylethanolamine (didodecanoyl, n-C12:0)  (cytosol)
   Genes: BD78_RS03835
   MetaNetX MNXR84034

40. Lysophospholipase L1 (2-acylglycerophosphotidate, n-C12:0), EC 3.1.1.5
   1-acyl-sn-glycerol 3-phosphate(2-) + H2O → laurate + Glycerol 3-phosphate + H+  (cytosol)
   Genes: WP_000487654.1 or BD78_RS18970
   MetaNetX MNXR3269

41. glycerol-3-phosphate acyltransferase (C14:0), EC 2.3.1.15
   Glycerol 3-phosphate + Myristoyl-ACP (n-C14:0ACP) → 1-tetradecanoyl-sn-glycerol 3-phosphate + acyl carrier protein  (cytosol)
   Genes: (BD78_RS09780 or WP_001272796.1) or (BD78_RS14560 and BD78_RS15445)
   MetaNetX MNXR69065

42. 1-tetradecanoyl-sn-glycerol 3-phosphate O-acyltransferase (n-C14:0), EC 2.3.1.51
   1-tetradecanoyl-sn-glycerol 3-phosphate + Myristoyl-ACP (n-C14:0ACP) → acyl carrier protein + 1,2-ditetradecanoyl-sn-glycerol 3-phosphate  (cytosol)
   Genes: WP_000965712.1 or BD78_RS14380
   MetaNetX MNXR81582

43. Lysophospholipase L1 (2-acylglycerophosphotidate, n-C14:0), EC 3.1.1.5
   1-tetradecanoyl-sn-glycerol 3-phosphate + H2O → Glycerol 3-phosphate + H+ + tetradecanoate (n-C14:0)  (cytosol)
   Genes: WP_000487654.1 or BD78_RS18970
   MetaNetX MNXR3270

44. glycerol-3-phosphate acyltransferase (C14:1), EC 2.3.1.15
   Glycerol 3-phosphate + cis-tetradec-7-enoyl-[acyl-carrier protein] (n-C14:1) → 1-tetradec-7-enoyl-sn-glycerol 3-phosphate + acyl carrier protein  (cytosol)
   Genes: (BD78_RS09780 or WP_001272796.1) or (BD78_RS15445 and BD78_RS14560)
   MetaNetX MNXR69066

45. 1-tetradec-7-enoyl-sn-glycerol 3-phosphate O-acyltransferase (n-C14:1), EC 2.3.1.51
   1-tetradec-7-enoyl-sn-glycerol 3-phosphate + cis-tetradec-7-enoyl-[acyl-carrier protein] (n-C14:1) → acyl carrier protein + 1,2-ditetradec-7-enoyl-sn-glycerol 3-phosphate  (cytosol)
   Genes: BD78_RS14380 or WP_000965712.1
   MetaNetX MNXR68313

46. CDP-diacylglycerol synthetase (n-C14:1), EC 2.7.7.41
   CTP + H+ + 1,2-ditetradec-7-enoyl-sn-glycerol 3-phosphate → CDP-1,2-ditetradec-7-enoylglycerol + Diphosphate  (cytosol)
   Genes: BD78_RS10770 or BD78_RS05105 or WP_000922446.1
   MetaNetX MNXR68649

47. CDP-Diacylglycerol pyrophostatase (n-C14:1), EC 3.6.1.26
   CDP-1,2-ditetradec-7-enoylglycerol + H2O → CMP + 2 H+ + 1,2-ditetradec-7-enoyl-sn-glycerol 3-phosphate  (cytosol)
   Genes: WP_000708998.1 or BD78_RS04375
   MetaNetX MNXR68490

48. Phosphatidylglycerol synthase (n-C14:1), EC 2.7.8.5
   CDP-1,2-ditetradec-7-enoylglycerol + Glycerol 3-phosphate → CMP + H+ + Phosphatidylglycerophosphate (ditetradec-7-enoyl, n-C14:1)  (cytosol)
   Genes: BD78_RS05100 or BD78_RS16705 or WP_001160187.1
   MetaNetX MNXR69694

49. phosphatidylglycerol phosphate phosphatase (n-C14:1), EC 3.1.3.27
   H2O + Phosphatidylglycerophosphate (ditetradec-7-enoyl, n-C14:1) → Phosphatidylglycerol (ditetradec-7-enoyl, n-C14:1) + phosphate  (cytosol)
   Genes: (WP_000154044.1 or BD78_RS23020) or (BD78_RS04610 or WP_001256538.1)
   MetaNetX MNXR94244

50. Phosphatidylserine syntase (n-C14:1), EC 2.7.8.8
   CDP-1,2-ditetradec-7-enoylglycerol + L-serine → CMP + H+ + phosphatidylserine (ditetradec-7-enoyl, n-C14:1)  (cytosol)
   Genes: BD78_RS02565
   MetaNetX MNXR69814

51. Phosphatidylserine decarboxylase (n-C14:1), EC 4.1.1.65
   H+ + phosphatidylserine (ditetradec-7-enoyl, n-C14:1) → CO2 + phosphatidylethanolamine (ditetradec-7-enoyl, n-C14:1)  (cytosol)
   Genes: BD78_RS03835
   MetaNetX MNXR94266

52. Lysophospholipase L1 (2-acylglycerophosphotidate, n-C14:1), EC 3.1.1.5
   1-tetradec-7-enoyl-sn-glycerol 3-phosphate + H2O → Glycerol 3-phosphate + H+ + tetradecenoate (n-C14:1)  (cytosol)
   Genes: WP_000487654.1 or BD78_RS18970
   MetaNetX MNXR69333

53. glycerol-3-phosphate acyltransferase (C16:0), EC 2.3.1.15
   Glycerol 3-phosphate + Palmitoyl-ACP (n-C16:0ACP) → 1-hexadecanoyl-sn-glycerol 3-phosphate + acyl carrier protein  (cytosol)
   Genes: (BD78_RS09780 or WP_001272796.1) or (BD78_RS14560 and BD78_RS15445)
   MetaNetX MNXR69067

54. palmitoyl-1-acylglycerol-3-phosphate O-acyltransferase, EC 2.3.1.51
   1-hexadecanoyl-sn-glycerol 3-phosphate + Palmitoyl-CoA (n-C16:0CoA) → CoA + 1,2-dihexadecanoyl-sn-glycerol 3-phosphate  (cytosol)
   Genes: BD78_RS14380 or WP_000965712.1
   MetaNetX MNXR94332

55. CDP-diacylglycerol synthetase (n-C16:0), EC 2.7.7.41
   CTP + H+ + 1,2-dihexadecanoyl-sn-glycerol 3-phosphate → CDP-1,2-dihexadecanoylglycerol + Diphosphate  (cytosol)
   Genes: WP_000922446.1 or BD78_RS10770 or BD78_RS05105
   MetaNetX MNXR82153

56. CDP-Diacylglycerol pyrophostatase (n-C16:0), EC 3.6.1.26
   CDP-1,2-dihexadecanoylglycerol + H2O → CMP + 2 H+ + 1,2-dihexadecanoyl-sn-glycerol 3-phosphate  (cytosol)
   Genes: BD78_RS04375 or WP_000708998.1
   MetaNetX MNXR81885

57. Phosphatidylglycerol synthase (n-C16:0), EC 2.7.8.5
   CDP-1,2-dihexadecanoylglycerol + Glycerol 3-phosphate → CMP + H+ + Phosphatidylglycerophosphate (dihexadecanoyl, n-C16:0)  (cytosol)
   Genes: BD78_RS16705 or WP_001160187.1 or BD78_RS05100
   MetaNetX MNXR69695

58. phosphatidylglycerol phosphate phosphatase (n-C16:0), EC 3.1.3.27
   H2O + Phosphatidylglycerophosphate (dihexadecanoyl, n-C16:0) → Phosphatidylglycerol (dihexadecanoyl, n-C16:0) + phosphate  (cytosol)
   Genes: (BD78_RS23020 or WP_000154044.1) or (BD78_RS04610 or WP_001256538.1)
   MetaNetX MNXR69683

59. Phosphatidylserine syntase (n-C16:0), EC 2.7.8.8
   CDP-1,2-dihexadecanoylglycerol + L-serine → CMP + H+ + phosphatidylserine (dihexadecanoyl, n-C16:0)  (cytosol)
   Genes: BD78_RS02565
   MetaNetX MNXR69815

60. Phosphatidylserine decarboxylase (n-C16:0), EC 4.1.1.65
   H+ + phosphatidylserine (dihexadecanoyl, n-C16:0) → CO2 + phosphatidylethanolamine (dihexadecanoyl, n-C16:0)  (cytosol)
   Genes: BD78_RS03835
   MetaNetX MNXR69804

61. 1-hexadecanoyl-sn-glycerol 3-phosphate O-acyltransferase (n-C16:0), EC 2.3.1.51
   1-hexadecanoyl-sn-glycerol 3-phosphate + Palmitoyl-ACP (n-C16:0ACP) → acyl carrier protein + 1,2-dihexadecanoyl-sn-glycerol 3-phosphate  (cytosol)
   Genes: BD78_RS14380 or WP_000965712.1
   MetaNetX MNXR81583

62. Lysophospholipase L1 (2-acylglycerophosphotidate, n-C16:0), EC 3.1.1.5
   1-hexadecanoyl-sn-glycerol 3-phosphate + H2O → Glycerol 3-phosphate + H+ + Hexadecanoate (n-C16:0)  (cytosol)
   Genes: WP_000487654.1 or BD78_RS18970
   MetaNetX MNXR69334

63. glycerol-3-phosphate acyltransferase (C16:1), EC 2.3.1.15
   Glycerol 3-phosphate + cis-hexadec-9-enoyl-[acyl-carrier protein] (n-C16:1) → 1-hexadec-9-enoyl-sn-glycerol 3-phosphate + acyl carrier protein  (cytosol)
   Genes: (BD78_RS09780 or WP_001272796.1) or (BD78_RS15445 and BD78_RS14560)
   MetaNetX MNXR82925

64. 1-hexadec-7-enoyl-sn-glycerol 3-phosphate O-acyltransferase (n-C16:1), EC 2.3.1.51
   1-hexadec-9-enoyl-sn-glycerol 3-phosphate + cis-hexadec-9-enoyl-[acyl-carrier protein] (n-C16:1) → acyl carrier protein + 1,2-dihexadec-9-enoyl-sn-glycerol 3-phosphate  (cytosol)
   Genes: BD78_RS14380 or WP_000965712.1
   MetaNetX MNXR81585

65. CDP-diacylglycerol synthetase (n-C16:1), EC 2.7.7.41
   CTP + H+ + 1,2-dihexadec-9-enoyl-sn-glycerol 3-phosphate → CDP-1,2-dihexadec-9-enoylglycerol + Diphosphate  (cytosol)
   Genes: WP_000922446.1 or BD78_RS10770 or BD78_RS05105
   MetaNetX MNXR68652

66. CDP-Diacylglycerol pyrophostatase (n-C16:1), EC 3.6.1.26
   CDP-1,2-dihexadec-9-enoylglycerol + H2O → CMP + 2 H+ + 1,2-dihexadec-9-enoyl-sn-glycerol 3-phosphate  (cytosol)
   Genes: BD78_RS04375 or WP_000708998.1
   MetaNetX MNXR68493

67. Phosphatidylglycerol synthase (n-C16:1), EC 2.7.8.5
   CDP-1,2-dihexadec-9-enoylglycerol + Glycerol 3-phosphate → CMP + H+ + Phosphatidylglycerophosphate (dihexadec-9-enoyl, n-C16:1)  (cytosol)
   Genes: WP_001160187.1 or BD78_RS16705 or BD78_RS05100
   MetaNetX MNXR69697

68. phosphatidylglycerol phosphate phosphatase (n-C16:1), EC 3.1.3.27
   H2O + Phosphatidylglycerophosphate (dihexadec-9-enoyl, n-C16:1) → Phosphatidylglycerol (dihexadec-9-enoyl, n-C16:1) + phosphate  (cytosol)
   Genes: (WP_000154044.1 or BD78_RS23020) or (BD78_RS04610 or WP_001256538.1)
   MetaNetX MNXR69685

69. Phosphatidylserine syntase (n-C16:1), EC 2.7.8.8
   CDP-1,2-dihexadec-9-enoylglycerol + L-serine → CMP + H+ + phosphatidylserine (dihexadec-9-enoyl, n-C16:1)  (cytosol)
   Genes: BD78_RS02565
   MetaNetX MNXR69816

70. Phosphatidylserine decarboxylase (n-C16:1), EC 4.1.1.65
   H+ + phosphatidylserine (dihexadec-9-enoyl, n-C16:1) → CO2 + phosphatidylethanolamine (dihexadec-9enoyl, n-C16:1)  (cytosol)
   Genes: BD78_RS03835
   MetaNetX MNXR84036

71. Lysophospholipase L1 (2-acylglycerophosphotidate, n-C16:1), EC 3.1.1.5
   1-hexadec-9-enoyl-sn-glycerol 3-phosphate + H2O → Glycerol 3-phosphate + H+ + Hexadecenoate (n-C16:1)  (cytosol)
   Genes: WP_000487654.1 or BD78_RS18970
   MetaNetX MNXR80380

72. glycerol-3-phosphate acyltransferase (C18:0), EC 2.3.1.15
   Glycerol 3-phosphate + Octadecanoyl-ACP (n-C18:0ACP) → 1-octadecanoyl-sn-glycerol 3-phosphate + acyl carrier protein  (cytosol)
   Genes: (WP_001272796.1 or BD78_RS09780) or (BD78_RS15445 and BD78_RS14560)
   MetaNetX MNXR82926

73. stearoyl-1-acylglycerol-3-phosphate O-acyltransferase, EC 2.3.1.51
   1-octadecanoyl-sn-glycerol 3-phosphate + Stearoyl-CoA (n-C18:0CoA) → CoA + 1,2-dioctadecanoyl-sn-glycerol 3-phosphate  (cytosol)
   Genes: WP_000965712.1 or BD78_RS14380
   MetaNetX MNXR94334

74. CDP-diacylglycerol synthetase (n-C18:0), EC 2.7.7.41
   CTP + H+ + 1,2-dioctadecanoyl-sn-glycerol 3-phosphate → CDP-1,2-dioctadecanoylglycerol + Diphosphate  (cytosol)
   Genes: WP_000922446.1 or BD78_RS10770 or BD78_RS05105
   MetaNetX MNXR82154

75. CDP-Diacylglycerol pyrophostatase (n-C18:0), EC 3.6.1.26
   CDP-1,2-dioctadecanoylglycerol + H2O → CMP + 2 H+ + 1,2-dioctadecanoyl-sn-glycerol 3-phosphate  (cytosol)
   Genes: WP_000708998.1 or BD78_RS04375
   MetaNetX MNXR81886

76. Phosphatidylglycerol synthase (n-C18:0), EC 2.7.8.5
   CDP-1,2-dioctadecanoylglycerol + Glycerol 3-phosphate → CMP + H+ + Phosphatidylglycerophosphate (dioctadecanoyl, n-C18:0)  (cytosol)
   Genes: BD78_RS16705 or WP_001160187.1 or BD78_RS05100
   MetaNetX MNXR69698

77. phosphatidylglycerol phosphate phosphatase (n-C18:0), EC 3.1.3.27
   H2O + Phosphatidylglycerophosphate (dioctadecanoyl, n-C18:0) → Phosphatidylglycerol (dioctadecanoyl, n-C18:0) + phosphate  (cytosol)
   Genes: (WP_000154044.1 or BD78_RS23020) or (BD78_RS04610 or WP_001256538.1)
   MetaNetX MNXR69686

78. Phosphatidylserine syntase (n-C18:0), EC 2.7.8.8
   CDP-1,2-dioctadecanoylglycerol + L-serine → CMP + H+ + phosphatidylserine (dioctadecanoyl, n-C18:0)  (cytosol)
   Genes: BD78_RS02565
   MetaNetX MNXR69817

79. Phosphatidylserine decarboxylase (n-C18:0), EC 4.1.1.65
   H+ + phosphatidylserine (dioctadecanoyl, n-C18:0) → CO2 + phosphatidylethanolamine (dioctadecanoyl, n-C18:0)  (cytosol)
   Genes: BD78_RS03835
   MetaNetX MNXR69806

80. 1-octadecanoyl-sn-glycerol 3-phosphate O-acyltransferase (n-C18:0), EC 2.3.1.51
   1-octadecanoyl-sn-glycerol 3-phosphate + Octadecanoyl-ACP (n-C18:0ACP) → acyl carrier protein + 1,2-dioctadecanoyl-sn-glycerol 3-phosphate  (cytosol)
   Genes: BD78_RS14380 or WP_000965712.1
   MetaNetX MNXR81586

81. Lysophospholipase L1 (2-acylglycerophosphotidate, n-C18:0), EC 3.1.1.5
   1-octadecanoyl-sn-glycerol 3-phosphate + H2O → Glycerol 3-phosphate + H+ + octadecanoate (n-C18:0)  (cytosol)
   Genes: WP_000487654.1 or BD78_RS18970
   MetaNetX MNXR69336

82. glycerol-3-phosphate acyltransferase (C18:1), EC 2.3.1.15
   Glycerol 3-phosphate + cis-octadec-11-enoyl-[acyl-carrier protein] (n-C18:1) → 1-octadec-11-enoyl-sn-glycerol 3-phosphate + acyl carrier protein  (cytosol)
   Genes: (WP_001272796.1 or BD78_RS09780) or (BD78_RS14560 and BD78_RS15445)
   MetaNetX MNXR82928

83. 1-octadec-7-enoyl-sn-glycerol 3-phosphate O-acyltransferase (n-C18:1), EC 2.3.1.51
   1-octadec-11-enoyl-sn-glycerol 3-phosphate + cis-octadec-11-enoyl-[acyl-carrier protein] (n-C18:1) → acyl carrier protein + 1,2-dioctadec-11-enoyl-sn-glycerol 3-phosphate  (cytosol)
   Genes: BD78_RS14380 or WP_000965712.1
   MetaNetX MNXR81588

84. CDP-diacylglycerol synthetase (n-C18:1), EC 2.7.7.41
   CTP + H+ + 1,2-dioctadec-11-enoyl-sn-glycerol 3-phosphate → CDP-1,2-dioctadec-11-enoylglycerol + Diphosphate  (cytosol)
   Genes: WP_000922446.1 or BD78_RS05105 or BD78_RS10770
   MetaNetX MNXR68654

85. CDP-Diacylglycerol pyrophostatase (n-C18:1), EC 3.6.1.26
   CDP-1,2-dioctadec-11-enoylglycerol + H2O → CMP + 2 H+ + 1,2-dioctadec-11-enoyl-sn-glycerol 3-phosphate  (cytosol)
   Genes: BD78_RS04375 or WP_000708998.1
   MetaNetX MNXR68495

86. Phosphatidylglycerol synthase (n-C18:1), EC 2.7.8.5
   CDP-1,2-dioctadec-11-enoylglycerol + Glycerol 3-phosphate → CMP + H+ + Phosphatidylglycerophosphate (dioctadec-11-enoyl, n-C18:1)  (cytosol)
   Genes: BD78_RS05100 or BD78_RS16705 or WP_001160187.1
   MetaNetX MNXR69699

87. phosphatidylglycerol phosphate phosphatase (n-C18:1), EC 3.1.3.27
   H2O + Phosphatidylglycerophosphate (dioctadec-11-enoyl, n-C18:1) → Phosphatidylglycerol (dioctadec-11-enoyl, n-C18:1) + phosphate  (cytosol)
   Genes: (BD78_RS23020 or WP_000154044.1) or (WP_001256538.1 or BD78_RS04610)
   MetaNetX MNXR69687

88. Phosphatidylserine syntase (n-C18:1), EC 2.7.8.8
   CDP-1,2-dioctadec-11-enoylglycerol + L-serine → CMP + H+ + phosphatidylserine (dioctadec-11-enoyl, n-C18:1)  (cytosol)
   Genes: BD78_RS02565
   MetaNetX MNXR69818

89. Phosphatidylserine decarboxylase (n-C18:1), EC 4.1.1.65
   H+ + phosphatidylserine (dioctadec-11-enoyl, n-C18:1) → CO2 + phosphatidylethanolamine (dioctadec-11-enoyl, n-C18:1)  (cytosol)
   Genes: BD78_RS03835
   MetaNetX MNXR69807

90. Lysophospholipase L1 (2-acylglycerophosphotidate, n-C18:1), EC 3.1.1.5
   1-octadec-11-enoyl-sn-glycerol 3-phosphate + H2O → Glycerol 3-phosphate + H+ + octadecenoate (n-C18:1)  (cytosol)
   Genes: WP_000487654.1 or BD78_RS18970
   MetaNetX MNXR69337

91. anteisopentadecanoyl-glycerol-3-phosphate O-acyltransferase, EC 2.3.1.15
   fa4coa,Anteiso-C15:0 CoA Anteisopentadecanoyl-CoA + Glycerol 3-phosphate + H+ → 1-anteisopentadecanoyl-sn-glycerol 3-phosphate (12-methyl-tetradecanoyl, anteiso-C15) + CoA  (cytosol)
   Genes: (WP_001272796.1 or BD78_RS09780) or (BD78_RS14560 and BD78_RS15445)
   MetaNetX MNXR28666

92. anteisopentadecanoyl-1-acylglycerol-3-phosphate O-acyltransferase, EC 2.3.1.51
   1-anteisopentadecanoyl-sn-glycerol 3-phosphate (12-methyl-tetradecanoyl, anteiso-C15) + fa4coa,Anteiso-C15:0 CoA Anteisopentadecanoyl-CoA → CoA + H+ + 1,2-dianteisopentadecanoyl-sn-glycerol 3-phosphate (12-methyl-tetradecanoyl, anteiso-C15)  (cytosol)
   Genes: WP_000965712.1 or BD78_RS14380
   MetaNetX MNXR28675

93. anteisopentadecanoyl-phosphatidate cytidylyltransferase, EC 2.7.7.41
   CTP + H+ + 1,2-dianteisopentadecanoyl-sn-glycerol 3-phosphate (12-methyl-tetradecanoyl, anteiso-C15) → CDP-1,2-dianteisopentadecanoylglycerol (12-methyl-tetradecanoyl, anteiso-C15) + Diphosphate  (cytosol)
   Genes: BD78_RS05105 or BD78_RS10770 or WP_000922446.1
   MetaNetX MNXR80505

94. anteisopentadecanoyl-CDPdiacylglycerolsn-glycerol-3-phosphate 3-phosphatidyltransferase, EC 2.7.8.5
   CDP-1,2-dianteisopentadecanoylglycerol (12-methyl-tetradecanoyl, anteiso-C15) + Glycerol 3-phosphate → CMP + H+ + Phosphatidylglycerophosphate (12-methyl-tetradecanoyl, anteiso-C15)  (cytosol)
   Genes: BD78_RS05100 or BD78_RS16705 or WP_001160187.1
   MetaNetX MNXR28720

95. anteisopentadecanoyl-Phosphatidylglycerophosphate phosphohydrolase, EC 3.1.3.27
   H2O + Phosphatidylglycerophosphate (12-methyl-tetradecanoyl, anteiso-C15) → Phosphatidylglycerol (12-methyl-tetradecanoyl, anteiso-C15) + phosphate  (cytosol)
   Genes: (WP_000154044.1 or BD78_RS23020) or (WP_001256538.1 or BD78_RS04610)
   MetaNetX MNXR28726

96. anteisopentadecanoyl-CDPdiacylglycerol-serine O-phosphatidyltransferase, EC 2.7.8.8
   CDP-1,2-dianteisopentadecanoylglycerol (12-methyl-tetradecanoyl, anteiso-C15) + L-serine → CMP + H+ + Phosphatidylserine (12-methyl-tetradecanoyl, anteiso-C15)  (cytosol)
   Genes: BD78_RS02565
   MetaNetX MNXR28687

97. anteisopentadecanoyl-phosphatidylserine decarboxylase, EC 4.1.1.65
   H+ + Phosphatidylserine (12-methyl-tetradecanoyl, anteiso-C15) → CO2 + Phosphatidylethanolamine (12-methyl-tetradecanoyl, anteiso-C15)  (cytosol)
   Genes: BD78_RS03835
   MetaNetX MNXR28693

98. anteisoheptadecanoyl-glycerol-3-phosphate O-acyltransferase, EC 2.3.1.15
   fa12coa,Anteiso-C17:0 CoA Anteisoheptadecanoyl-CoA + Glycerol 3-phosphate → 1-anteisoheptadecanoyl-sn-glycerol 3-phosphate (14-methyl-hexadecanoyl, anteiso-C17) + CoA  (cytosol)
   Genes: (BD78_RS09780 or WP_001272796.1) or (BD78_RS14560 and BD78_RS15445)
   MetaNetX MNXR28663

99. anteisoheptadecanoyl-1-acylglycerol-3-phosphate O-acyltransferase, EC 2.3.1.51
   1-anteisoheptadecanoyl-sn-glycerol 3-phosphate (14-methyl-hexadecanoyl, anteiso-C17) + fa12coa,Anteiso-C17:0 CoA Anteisoheptadecanoyl-CoA → CoA + 1,2-dianteisoheptadecanoyl-sn-glycerol 3-phosphate (14-methyl-hexadecanoyl, anteiso-C17)  (cytosol)
   Genes: WP_000965712.1 or BD78_RS14380
   MetaNetX MNXR28671

100. anteisoheptadecanoyl-phosphatidate cytidylyltransferase, EC 2.7.7.41
   CTP + H+ + 1,2-dianteisoheptadecanoyl-sn-glycerol 3-phosphate (14-methyl-hexadecanoyl, anteiso-C17) → CDP-1,2-dianteisoheptadecanoylglycerol (14-methyl-hexadecanoyl, anteiso-C17) + Diphosphate  (cytosol)
   Genes: WP_000922446.1 or BD78_RS05105 or BD78_RS10770
   MetaNetX MNXR80502

101. anteisoheptadecanoyl-CDPdiacylglycerolsn-glycerol-3-phosphate 3-phosphatidyltransferase, EC 2.7.8.5
   CDP-1,2-dianteisoheptadecanoylglycerol (14-methyl-hexadecanoyl, anteiso-C17) + Glycerol 3-phosphate → CMP + H+ + Phosphatidylglycerophosphate (14-methyl-hexadecanoyl, anteiso-C17)  (cytosol)
   Genes: BD78_RS05100 or BD78_RS16705 or WP_001160187.1
   MetaNetX MNXR28717

102. anteisoheptadecanoyl-Phosphatidylglycerophosphate phosphohydrolase, EC 3.1.3.27
   H2O + Phosphatidylglycerophosphate (14-methyl-hexadecanoyl, anteiso-C17) → Phosphatidylglycerol (14-methyl-hexadecanoyl, anteiso-C17) + phosphate  (cytosol)
   Genes: (BD78_RS23020 or WP_000154044.1) or (WP_001256538.1 or BD78_RS04610)
   MetaNetX MNXR28723

103. anteisoheptadecanoyl-CDPdiacylglycerol-serine O-phosphatidyltransferase, EC 2.7.8.8
   CDP-1,2-dianteisoheptadecanoylglycerol (14-methyl-hexadecanoyl, anteiso-C17) + L-serine → CMP + H+ + Phosphatidylserine (14-methyl-hexadecanoyl, anteiso-C17)  (cytosol)
   Genes: BD78_RS02565
   MetaNetX MNXR28684

104. anteisoheptadecanoyl-phosphatidylserine decarboxylase, EC 4.1.1.65
   H+ + Phosphatidylserine (14-methyl-hexadecanoyl, anteiso-C17) → CO2 + Phosphatidylethanolamine (14-methyl-hexadecanoyl, anteiso-C17)  (cytosol)
   Genes: BD78_RS03835
   MetaNetX MNXR28690